Glycolysis / Gluconeogenesis in Coprococcus comes (metagenomic species pangenome msp_0259)
Subsystem of Gut microbiome atlas model msp_0259, a genome-scale metabolic model of Coprococcus comes (metagenomic species pangenome msp_0259). It holds 19 reactions.
The model file names no subsystems; reactions are grouped by the subsystem or pathway that their identifiers have in BiGG, VMH, KEGG or MetaCyc, so a group may be only a fragment of its pathway.

1. ATP:oxaloacetate carboxy-lyase (transphosphorylating) (rxn00247), EC 4.1.1.49
   ATP + Oxaloacetate + H+ -> ADP + CO2 + Phosphoenolpyruvate  (cytosol)

2. ATP:pyruvate O2-phosphotransferase (rxn00148), EC 2.7.1.40
   ADP + Phosphoenolpyruvate -> ATP + Pyruvate  (cytosol)

3. pyruvate:thiamin diphosphate acetaldehydetransferase (rxn00011), EC 1.2.4.1, 2.2.1.6, 4.1.1.1
   Pyruvate + TPP + H+ -> CO2 + 2-Hydroxyethyl-ThPP  (cytosol)

4. (S)-Lactate:NAD+ oxidoreductase (rxn00499), EC 1.1.1.27
   NADH + Pyruvate + H+ -> NAD + L-Lactate  (cytosol)

5. pyruvate:ferredoxin 2-oxidoreductase (CoA-acetylating) (rxn13974), EC 1.2.7.1
   CoA + Pyruvate + 2 Oxidizedferredoxin -> CO2 + Acetyl-CoA + 2 H+ + 2 Reducedferredoxin  (cytosol)

6. acetyl-CoA:enzyme N6-(dihydrolipoyl)lysine S-acetyltransferase (rxn01871), EC 2.3.1.12
   Acetyl-CoA + Dihydrolipoamide <-> CoA + S-Acetyldihydrolipoamide  (cytosol)

7. 2-Phospho-D-glycerate hydro-lyase (rxn00459), EC 4.2.1.11
   2-Phospho-D-glycerate <-> H2O + Phosphoenolpyruvate  (cytosol)

8. Ethanol:NAD+ oxidoreductase (rxn00543), EC 1.1.1.1, 1.1.1.71
   NAD + Ethanol <-> NADH + H+ + Acetaldehyde  (cytosol)

9. Acetaldehyde:NAD+ oxidoreductase (rxn00506), EC 1.2.1.3, 1.2.1.5
   H2O + NAD + Acetaldehyde -> NADH + Acetate + 2 H+  (cytosol)

10. alpha-D-Glucose 1-phosphate 1,6-phosphomutase (rxn00704), EC 5.4.2.2, 5.4.2.5
   Glucose-1-phosphate <-> D-glucose-6-phosphate  (cytosol)

11. alpha-D-Glucose 6-phosphate ketol-isomerase (rxn01977), EC 5.1.3.15, 5.3.1.9
   D-glucose-6-phosphate <-> beta-D-Glucose 6-phosphate  (cytosol)

12. beta-D-Glucose 6-phosphate ketol-isomerase (rxn02380), EC 5.3.1.9
   beta-D-Glucose 6-phosphate <-> D-fructose-6-phosphate  (cytosol)

13. D-Glyceraldehyde-3-phosphate ketol-isomerase (rxn00747), EC 5.3.1.1
   Glyceraldehyde3-phosphate <-> Glycerone-phosphate  (cytosol)

14. D-Glyceraldehyde-3-phosphate:NAD+ oxidoreductase(phosphorylating) (rxn00781), EC 1.2.1.12, 1.2.1.13, 1.2.1.59
   NAD + Phosphate + Glyceraldehyde3-phosphate <-> NADH + 1,3-Bisphospho-D-glycerate  (cytosol)

15. ATP:3-phospho-D-glycerate 1-phosphotransferase (rxn01100), EC 2.7.2.3
   ADP + 1,3-Bisphospho-D-glycerate -> ATP + H+ + 3-Phosphoglycerate  (cytosol)

16. 2-Phospho-D-glycerate 2,3-phosphomutase (rxn01106), EC 5.4.2.1, 5.4.2.4
   2-Phospho-D-glycerate <-> 3-Phosphoglycerate  (cytosol)

17. alpha-D-Glucose 1-epimerase (rxn01171), EC 5.1.3.3
   D-Glucose <-> beta-D-Glucose  (cytosol)

18. ATP:D-glucose 6-phosphotransferase (rxn01169), EC 2.7.1.1, 2.7.1.2
   ATP + beta-D-Glucose -> ADP + beta-D-Glucose 6-phosphate  (cytosol)

19. Protein-N(pai)-phosphohistidine:sugar N(pai)-phosphotransferase (rxn06231), EC 2.7.1.69
   D-Glucose + H+ + Protein N-pros-phosphohistidine -> D-glucose-6-phosphate + Protein histidine  (cytosol)